Fatty Acid Biosynthesis FASII in Wolbachia sp.
Subsystem of Wolbachia sp. endosymbiont of Drosophila melanogaster SEED model (ModelSEED/ProjectNotebooks), a genome-scale metabolic model of Wolbachia sp.. It holds 33 reactions and 11 genes.

- NADP + (R)-3-Hydroxydecanoyl-[acyl-carrier protein] ⇌ NADPH + H+ + 3-oxodecanoyl-acp in the cytosol. (3R)-3-Hydroxydecanoyl-[acyl-carrier-protein]:NADP+ oxidoreductase (EC 1.1.1.100), encoded by peg.579.
- (R)-3-Hydroxyoctanoyl-[acyl-carrier protein] ⇌ H2O + (2E)-Octenoyl-[acp] in the cytosol. (3R)-3-Hydroxybutanoyl-[acyl-carrier-protein] hydro-lyase (EC 2.3.1.85), encoded by peg.969.
- NADH + H+ + (2E)-Octenoyl-[acp] → NAD + Octanoyl-ACP in the cytosol. Octanoyl-[acyl-carrier protein]:malonyl-CoA (EC 1.3.1.9), encoded by peg.76.
- H+ + Octanoyl-ACP + Malonyl-acyl-carrierprotein- → CO2 + 3-oxodecanoyl-acp + ACP in the cytosol. Octanoyl-[acyl-carrier protein]:malonyl-[acyl-carrier-protein] (EC 2.3.1.41), encoded by peg.1071 and peg.878.
- CoA + apo-ACP ⇌ Adenosine 3-5-bisphosphate + ACP in the cytosol. CoA:apo-[acyl-carrier-protein] pantetheinephosphotransferase (EC 2.7.8.7), encoded by peg.732.
- Acetyl-CoA + ACP ⇌ CoA + Acetyl-ACP in the cytosol. acetyl-CoA:[acyl-carrier-protein] S-acetyltransferase (EC 2.3.1.38), encoded by peg.1071 and peg.878.
- H+ + Malonyl-acyl-carrierprotein- + Acetyl-ACP → CO2 + Acetoacetyl-ACP + ACP in the cytosol. Acyl-[acyl-carrier-protein]:malonyl-[acyl-carrier-protein] (EC 2.3.1.41), encoded by peg.1071 and peg.878.
- NADP + (R)-3-Hydroxybutanoyl-[acyl-carrier protein] ⇌ NADPH + H+ + Acetoacetyl-ACP in the cytosol. (3R)-3-Hydroxybutanoyl-[acyl-carrier protein]:NADP+ oxidoreductase (EC 1.1.1.100), encoded by peg.579.
- Malonyl-CoA + ACP ⇌ CoA + Malonyl-acyl-carrierprotein- in the cytosol. malonyl-ACP:[acyl-carrier-protein] transferase (EC 2.3.1.0), encoded by peg.784.
- H+ + Myristoyl-ACP + Malonyl-acyl-carrierprotein- → CO2 + 3-oxohexadecanoyl-acp + ACP in the cytosol. Tetradecanoyl-[acyl-carrier protein]:malonyl-[acyl-carrier-protein] (EC 2.3.1.41), encoded by peg.1071 and peg.878.
- NADP + R-3-hydroxypalmitoyl-acyl-carrierprotein- ⇌ NADPH + H+ + 3-oxohexadecanoyl-acp in the cytosol. (3R)-3-Hydroxypalmitoyl-[acyl-carrier-protein]:NADP+ oxidoreductase (EC 1.1.1.100), encoded by peg.579.
- H+ + Hexanoyl-ACP + Malonyl-acyl-carrierprotein- → CO2 + 3-oxooctanoyl-acp + ACP in the cytosol. hexanoyl-[acyl-carrier protein]:malonyl-[acyl-carrier-protein] (EC 2.3.1.41), encoded by peg.1071 and peg.878.
- NADP + (R)-3-Hydroxyoctanoyl-[acyl-carrier protein] ⇌ NADPH + H+ + 3-oxooctanoyl-acp in the cytosol. (3R)-3-Hydroxyoctanoyl-[acyl-carrier-protein]:NADP+ oxidoreductase (EC 1.1.1.100), encoded by peg.579.
- H+ + Dodecanoyl-ACP + Malonyl-acyl-carrierprotein- → CO2 + 3-oxotetradecanoyl-acp + ACP in the cytosol. dodecanoyl-[acyl-carrier-protein]:malonyl-[acyl-carrier-protein] (EC 2.3.1.41), encoded by peg.1071 and peg.878.
- NADP + HMA ⇌ NADPH + H+ + 3-oxotetradecanoyl-acp in the cytosol. (3R)-3-Hydroxytetradecanoyl-[acyl-carrier-protein]:NADP+ (EC 1.1.1.100), encoded by peg.579.
- H+ + Decanoyl-ACP + Malonyl-acyl-carrierprotein- → CO2 + 3-oxododecanoyl-acp + ACP in the cytosol. Decanoyl-[acyl-carrier protein]:malonyl-[acyl-carrier-protein] (EC 2.3.1.41), encoded by peg.1071 and peg.878.
- NADP + D-3-Hydroxydodecanoyl-[acp] ⇌ NADPH + H+ + 3-oxododecanoyl-acp in the cytosol. (3R)-3-Hydroxydodecanoyl-[acyl-carrier-protein]:NADP+ oxidoreductase (EC 1.1.1.100), encoded by peg.579.
- H+ + Butyryl-ACP + Malonyl-acyl-carrierprotein- → CO2 + 3-Oxohexanoyl-[acp] + ACP in the cytosol. butyryl-[acyl-carrier protein]:malonyl-[acyl-carrier-protein] (EC 2.3.1.41), encoded by peg.1071 and peg.878.
- NADP + D-3-Hydroxyhexanoyl-[acp] ⇌ NADPH + H+ + 3-Oxohexanoyl-[acp] in the cytosol. (3R)-3-Hydroxyhexanoyl-[acyl-carrier-protein]:NADP+ oxidoreductase (EC 1.1.1.100), encoded by peg.579.
- (R)-3-Hydroxydecanoyl-[acyl-carrier protein] ⇌ H2O + (2E)-Decenoyl-[acp] in the cytosol. (3R)-3-Hydroxybutanoyl-[acyl-carrier-protein] hydro-lyase (EC 2.3.1.85), encoded by peg.969.
- NADH + H+ + (2E)-Decenoyl-[acp] → NAD + Decanoyl-ACP in the cytosol. Decanoyl-[acyl-carrier protein]:malonyl-CoA (EC 1.3.1.9), encoded by peg.76.
- D-3-Hydroxyhexanoyl-[acp] ⇌ H2O + (2E)-Hexenoyl-[acp] in the cytosol. (3R)-3-Hydroxybutanoyl-[acyl-carrier-protein] hydro-lyase (EC 2.3.1.85), encoded by peg.969.
- NADH + H+ + (2E)-Hexenoyl-[acp] → NAD + Hexanoyl-ACP in the cytosol. Hexanoyl-[acyl-carrier protein]:malonyl-CoA (EC 1.3.1.9), encoded by peg.76.
- R-3-hydroxypalmitoyl-acyl-carrierprotein- ⇌ H2O + (2E)-Hexadecenoyl-[acp] in the cytosol. (3R)-3-Hydroxypalmitoyl-[acyl-carrier-protein] hydro-lyase (EC 2.3.1.85), encoded by peg.969.
- NADH + H+ + (2E)-Hexadecenoyl-[acp] → NAD + hexadecanoyl-acp in the cytosol. Hexadecanoyl-[acyl-carrier protein]:malonyl-CoA (EC 1.3.1.9), encoded by peg.76.
- (R)-3-Hydroxybutanoyl-[acyl-carrier protein] ⇌ H2O + But-2-enoyl-[acyl-carrier protein] in the cytosol. (3R)-3-Hydroxybutanoyl-[acyl-carrier-protein] hydro-lyase (EC 4.2.1.58), encoded by peg.969.
- NADH + H+ + But-2-enoyl-[acyl-carrier protein] → NAD + Butyryl-ACP in the cytosol. Butyryl-[acyl-carrier protein]:malonyl-CoA (EC 1.3.1.9), encoded by peg.76.
- D-3-Hydroxydodecanoyl-[acp] ⇌ H2O + (2E)-Dodecenoyl-[acp] in the cytosol. (3R)-3-Hydroxybutanoyl-[acyl-carrier-protein] hydro-lyase (EC 2.3.1.85), encoded by peg.969.
- NADH + H+ + (2E)-Dodecenoyl-[acp] → NAD + Dodecanoyl-ACP in the cytosol. Dodecanoyl-[acyl-carrier protein]:malonyl-CoA (EC 1.3.1.9), encoded by peg.76.
- HMA ⇌ H2O + (2E)-Tetradecenoyl-[acp] in the cytosol. (3R)-3-Hydroxypalmitoyl-[acyl-carrier-protein] hydro-lyase (EC 2.3.1.85), encoded by peg.969.
- NADH + H+ + (2E)-Tetradecenoyl-[acp] → NAD + Myristoyl-ACP in the cytosol. Tetradecanoyl-[acyl-carrier protein]:malonyl-CoA (EC 1.3.1.9), encoded by peg.76.
- Acetyl-CoA + Carboxybiotin-carboxyl-carrier protein ⇌ Malonyl-CoA + Holo-[carboxylase] in the cytosol. Acetyl-CoA:carbon-dioxide ligase (ADP-forming) (EC 6.4.1.2), encoded by peg.1038.
- ATP + H2CO3 + Holo-[carboxylase] ⇌ ADP + Phosphate + H+ + Carboxybiotin-carboxyl-carrier protein in the cytosol. biotin-carboxyl-carrier-protein:carbon-dioxide ligase (ADP-forming) (EC 6.3.4.14), encoded by (peg.387 and peg.827) or (peg.387 and peg.863).